AGORA2 Enterococcus faecium PC4 1: Pentose and glucuronate interconversions
Organism: Enterococcus faecium PC4 1
25 reactions and 36 genes.

- D-ribulose 5-phosphate(2-) ⇌ D-Arabinose 5-phosphate in the cytosol. arabinose-5-phosphate isomerase (EC 5.3.1.13), encoded by CUO_RS14865.
- D-Arabinonate ⇌ 2-Dehydro-3-deoxy-D-xylonate + Water in the cytosol. D-Arabinonate hydro-lyase, encoded by WP_002320717.1.
- L-arabinitol + Nicotinamide adenine dinucleotide phosphate ⇌ L-arabinose + proton + Nicotinamide adenine dinucleotide phosphate - reduced in the cytosol. L-arabinitol:NADP oxidoreductase (EC 1.1.1.21), encoded by CUO_RS15845.
- L-arabinose ⇌ L-Ribulose in the cytosol. L-arabinose isomerase (EC 5.3.1.4), encoded by (WP_002291462.1 or CUO_RS11095) or (CUO_RS11170 or WP_002314101.1).
- D-Altronate → 2-Dehydro-3-deoxy-D-gluconate + Water in the cytosol. altronate hydrolase (EC 4.2.1.7), encoded by WP_002310848.1.
- 2-Dehydro-3-deoxy-D-gluconate + ATP → 2-Dehydro-3-deoxy-D-gluconate 6-phosphate + ADP + proton in the cytosol. 2-dehydro-3-deoxygluconokinase (EC 2.7.1.178, 2.7.1.45), encoded by CUO_RS14860 or CUO_RS10545.
- 2-Dehydro-3-deoxy-D-gluconate + Nicotinamide adenine dinucleotide ⇌ 2,5-Diketo-3-deoxy-D-gluconate + proton + Nicotinamide adenine dinucleotide - reduced in the cytosol. 2-deoxy-D-gluconate 3-dehydrogenase, encoded by CUO_RS14870.
- 2-Deoxy-D-gluconate + Nicotinamide adenine dinucleotide ⇌ 3-Dehydro-2-deoxy-D-gluconate + proton + Nicotinamide adenine dinucleotide - reduced in the cytosol. 2-deoxy-D-gluconate 3-dehydrogenase, encoded by CUO_RS14870.
- hydrogenphosphate + GDP-L-galactose ⇌ D-galactopyranose 1-phosphate + GDP + proton in the cytosol. GDP-L-galactose phosphorylase, encoded by WP_002313879.1.
- D-gluconate + Nicotinamide adenine dinucleotide ⇌ 5-Dehydro-D-gluconate + proton + Nicotinamide adenine dinucleotide - reduced in the cytosol. D-Gluconate:NAD+ 5-oxidoreductase, encoded by WP_002320630.1.
- gamma-D-Galactonolactone + Water ⇌ D-Galactonate + proton in the cytosol. D-Galactono-1,4-lactone hydroxyacylhydrolase, encoded by WP_002310408.1.
- ATP + D-Galacturonate ⇌ ADP + D-Galacturonate 1-phosphate in the cytosol. ATP:D-galacturonate 1-phosphotransferase, encoded by udk [WP_002289751.1].
- D-glucuronate ⇌ D-Fructuronate in the cytosol. glucuronate isomerase (D-glucuronate) (EC 5.3.1.12), encoded by CUO_RS13625 or WP_002320514.1.
- D-Mannonate + Nicotinamide adenine dinucleotide ⇌ D-Fructuronate + proton + Nicotinamide adenine dinucleotide - reduced in the cytosol. Mannonate oxidoreductase (EC 1.1.1.57), encoded by CUO_RS04440.
- D-Galacturonate ⇌ D-Tagaturonate in the cytosol. glucuronate isomerase (D-galacturonate) (EC 5.3.1.12), encoded by WP_002320514.1 or CUO_RS13625.
- D-Altronate + Nicotinamide adenine dinucleotide ⇌ proton + Nicotinamide adenine dinucleotide - reduced + D-Tagaturonate in the cytosol. tagaturonate reductase (EC 1.1.1.58), encoded by CUO_RS13615.
- proton + (R)-lactaldehyde + Nicotinamide adenine dinucleotide - reduced ⇌ (R)-propane-1,2-diol + Nicotinamide adenine dinucleotide in the cytosol. lacaldehyde reductase (R-propane-1,2-diol forming) (EC 1.1.1.77), encoded by CUO_RS14845 or WP_002312462.1.
- D-Mannonate → 2-Dehydro-3-deoxy-D-gluconate + Water in the cytosol. D-mannonate hydrolyase (EC 4.2.1.8), encoded by CUO_RS04435 or WP_002319951.1.
- L-Ribulose 5-phosphate ⇌ L-Xylulose 5-phosphate in the cytosol. L-ribulose-5-phosphate 3-epimerase (EC 5.1.3.22, 5.-.-.-), encoded by 791161.5.1851_38.peg.
- L-Ribulose 5-phosphate ⇌ D-xylulose 5-phosphate(2-) in the cytosol. L-ribulose-phosphate 4-epimerase (EC 5.1.3.4), encoded by CUO_RS11090 or CUO_RS14135 or WP_002320379.1.
- ATP + L-xylulose ⇌ ADP + proton + L-Xylulose 1-phosphate in the cytosol. Rhamnulokinase (EC 2.7.1.5), encoded by CUO_RS14825 or WP_002313985.1.
- L-Xylulose 1-phosphate → Dihydroxyacetone phosphate + glycolaldehyde in the cytosol. Rhamnulose-1-phosphate aldolase (xylulose-1-phosphate) (EC 4.1.2.19), encoded by CUO_RS07410.
- Undecaprenyl phosphate + UDP-D-galactose(2-) ⇌ alpha-D-Galactosyl-diphosphoundecaprenol + UMP in the cytosol. UDP galactose:undecaprenyl-phosphate galactose phosphotransferase, encoded by CUO_RS10155 or CUO_RS05510.
- UDPglucose ⇌ Water + UDP-4-dehydro-6-deoxy-D-glucose in the cytosol. UDP-glucose 4,6-hydro-lyase (UDP-4-dehydro-6-deoxy-D-glucose-forming), encoded by CUO_RS04435 or WP_002319951.1.
- aldehydo-D-xylose ⇌ D-xylulose in the cytosol. xylose isomerase (EC 5.3.1.5), encoded by (WP_002320456.1 or CUO_RS13005) or (CUO_RS07850 or WP_002290415.1).